platensimycin biosynthesis in an organism or community that the file does not name
Subsystem of Mada106 (Talon-Jost/SynCom), a genome-scale metabolic model of an organism or community that the file does not name. It holds 62 reactions and 6 genes.

reaction | equation | compartment | EC | gene rule | PMID
ATP:L-aspartate 4-phosphotransferase | ATP + L-Aspartate <=> ADP + 4-Phospho-L-aspartate | cytosol | 2.7.2.4 | gnl_DSMZ_unitig_0_quiver_consensus_2725569_2724358 | -
L-Aspartate-4-semialdehyde:NADP+ oxidoreductase (phosphorylating) | Phosphate + NADP + L-Aspartate4-semialdehyde <=> H+ + NADPH + 4-Phospho-L-aspartate | cytosol | 1.2.1.11 | gnl_DSMZ_unitig_0_quiver_consensus_1946527_1945466 | -
Succinyl-CoA:acetyl-CoA C-acyltransferase | CoA + 3-Oxoadipyl-CoA => Acetyl-CoA + Succinyl-CoA | cytosol | 2.3.1.9, 2.3.1.16 | gnl_DSMZ_unitig_0_quiver_consensus_1456255_1457514 or gnl_DSMZ_unitig_0_quiver_consensus_2229361_2230407 | -
acetyl-CoA:propanoyl-CoA 2-C-acetyltransferase | Acetyl-CoA + Propionyl-CoA <=> CoA + 2-Methylacetoacetyl-CoA | cytosol | 2.3.1.9, 2.3.1.16 | gnl_DSMZ_unitig_0_quiver_consensus_1456255_1457514 or gnl_DSMZ_unitig_0_quiver_consensus_2229361_2230407 | -
butanoyl-CoA:acetyl-CoA C-butanoyltransferase | Acetyl-CoA + Butyryl-CoA <=> CoA + 3-Oxohexanoyl-CoA | cytosol | 2.3.1.9, 2.3.1.16 | gnl_DSMZ_unitig_0_quiver_consensus_1456255_1457514 or gnl_DSMZ_unitig_0_quiver_consensus_2229361_2230407 | -
(S)-Hydroxyhexanoyl-CoA:NAD+ oxidoreductase | NAD + (S)-Hydroxyhexanoyl-CoA <=> H+ + NADH + 3-Oxohexanoyl-CoA | cytosol | 1.1.1.35 | gnl_DSMZ_unitig_0_quiver_consensus_41105_43258 | -
Octanoyl-CoA:acetyl-CoA C-acyltransferase | Acetyl-CoA + Octanoyl-CoA <=> CoA + 3-Oxodecanoyl-CoA | cytosol | 2.3.1.9, 2.3.1.16 | gnl_DSMZ_unitig_0_quiver_consensus_1456255_1457514 or gnl_DSMZ_unitig_0_quiver_consensus_2229361_2230407 | -
(S)-Hydroxydecanoyl-CoA:NAD+ oxidoreductase | NAD + (S)-Hydroxydecanoyl-CoA <=> H+ + NADH + 3-Oxodecanoyl-CoA | cytosol | 1.1.1.35 | gnl_DSMZ_unitig_0_quiver_consensus_41105_43258 | -
myristoyl-CoA:acetylCoA C-myristoyltransferase | Acetyl-CoA + Myristoyl-CoA <=> CoA + 3-Oxopalmitoyl-CoA | cytosol | 2.3.1.9, 2.3.1.16 | gnl_DSMZ_unitig_0_quiver_consensus_1456255_1457514 or gnl_DSMZ_unitig_0_quiver_consensus_2229361_2230407 | -
(S)-3-Hydroxyhexadecanoyl-CoA:NAD+ oxidoreductase | NAD + (S)-3-Hydroxyhexadecanoyl-CoA <=> H+ + NADH + 3-Oxopalmitoyl-CoA | cytosol | 1.1.1.35 | gnl_DSMZ_unitig_0_quiver_consensus_41105_43258 | -
Decanoyl-CoA:acetyl-CoA C-acyltransferase | Acetyl-CoA + Decanoyl-CoA <=> CoA + 3-Oxododecanoyl-CoA | cytosol | 2.3.1.9, 2.3.1.16 | gnl_DSMZ_unitig_0_quiver_consensus_1456255_1457514 or gnl_DSMZ_unitig_0_quiver_consensus_2229361_2230407 | -
(S)-3-Hydroxydodecanoyl-CoA:NAD+ oxidoreductase | NAD + (S)-3-Hydroxydodecanoyl-CoA <=> H+ + NADH + 3-Oxododecanoyl-CoA | cytosol | 1.1.1.35 | gnl_DSMZ_unitig_0_quiver_consensus_41105_43258 | -
Hexanoyl-CoA:acetyl-CoA C-acyltransferase | Acetyl-CoA + Hexanoyl-CoA <=> CoA + 3-Oxooctanoyl-CoA | cytosol | 2.3.1.9, 2.3.1.16 | gnl_DSMZ_unitig_0_quiver_consensus_1456255_1457514 or gnl_DSMZ_unitig_0_quiver_consensus_2229361_2230407 | -
(S)-Hydroxyoctanoyl-CoA:NAD+ oxidoreductase | NAD + (S)-Hydroxyoctanoyl-CoA <=> H+ + NADH + 3-Oxooctanoyl-CoA | cytosol | 1.1.1.35 | gnl_DSMZ_unitig_0_quiver_consensus_41105_43258 | -
rxn03796 | CoA + Benzoyl acetyl-CoA <=> H+ + Acetyl-CoA + Benzoyl-CoA | cytosol | 2.3.1.9, 2.3.1.16 | gnl_DSMZ_unitig_0_quiver_consensus_1456255_1457514 or gnl_DSMZ_unitig_0_quiver_consensus_2229361_2230407 | -
Acyl-CoA:acetyl-CoA C-acyltransferase | Acetyl-CoA + Acyl-CoA <=> CoA + 3-Oxoacyl-CoA | cytosol | 2.3.1.9, 2.3.1.16 | gnl_DSMZ_unitig_0_quiver_consensus_1456255_1457514 or gnl_DSMZ_unitig_0_quiver_consensus_2229361_2230407 | -
(3S)-3-Hydroxyacyl-CoA:NAD+ oxidoreductase | NAD + (S)-3-Hydroxyacyl-CoA <=> H+ + NADH + 3-Oxoacyl-CoA | cytosol | 1.1.1.35 | gnl_DSMZ_unitig_0_quiver_consensus_41105_43258 | -
Lauroyl-CoA:acetyl-CoA C-acyltransferase | Acetyl-CoA + Lauroyl-CoA <=> CoA + 3-Oxotetradecanoyl-CoA | cytosol | 2.3.1.9, 2.3.1.16 | gnl_DSMZ_unitig_0_quiver_consensus_1456255_1457514 or gnl_DSMZ_unitig_0_quiver_consensus_2229361_2230407 | -
(S)-3-Hydroxytetradecanoyl-CoA:NAD+ oxidoreductase | H+ + NADH + 3-Oxotetradecanoyl-CoA => NAD + (S)-3-Hydroxytetradecanoyl-CoA | cytosol | 1.1.1.35 | gnl_DSMZ_unitig_0_quiver_consensus_41105_43258 | -
(S)-3-Hydroxytetradecanoyl-CoA hydro-lyase | (S)-3-Hydroxytetradecanoyl-CoA <=> H2O + (2E)-Tetradecenoyl-CoA | cytosol | 4.2.1.17 | gnl_DSMZ_unitig_0_quiver_consensus_41105_43258 | -
rxn07681 | Acetyl-CoA + OPC6-CoA <=> CoA + 3-Oxo-OPC8-CoA | cytosol | 2.3.1.9, 2.3.1.16 | gnl_DSMZ_unitig_0_quiver_consensus_1456255_1457514 or gnl_DSMZ_unitig_0_quiver_consensus_2229361_2230407 | -
rxn07680 | NAD + 3-Hydroxy-OPC8-CoA <=> H+ + NADH + 3-Oxo-OPC8-CoA | cytosol | 1.1.1.35 | gnl_DSMZ_unitig_0_quiver_consensus_41105_43258 | -
rxn07685 | Acetyl-CoA + OPC4-CoA <=> CoA + 3-Oxo-OPC6-CoA | cytosol | 2.3.1.9, 2.3.1.16 | gnl_DSMZ_unitig_0_quiver_consensus_1456255_1457514 or gnl_DSMZ_unitig_0_quiver_consensus_2229361_2230407 | -
rxn07684 | NAD + 3-Hydroxy-OPC6-CoA <=> H+ + NADH + 3-Oxo-OPC6-CoA | cytosol | 1.1.1.35 | gnl_DSMZ_unitig_0_quiver_consensus_41105_43258 | -
rxn07689 | Acetyl-CoA + (+)-7-Isojasmonic acid CoA <=> CoA + 3-Oxo-OPC4-CoA | cytosol | 2.3.1.9, 2.3.1.16 | gnl_DSMZ_unitig_0_quiver_consensus_1456255_1457514 or gnl_DSMZ_unitig_0_quiver_consensus_2229361_2230407 | -
rxn07688 | NAD + 3-Hydroxy-OPC4-CoA <=> H+ + NADH + 3-Oxo-OPC4-CoA | cytosol | 1.1.1.35 | gnl_DSMZ_unitig_0_quiver_consensus_41105_43258 | -
rxn07727 | Acetyl-CoA + (4Z,7Z,10Z,13Z,16Z,19Z)-Docosahexaenoyl-CoA <=> CoA + (6Z,9Z,12Z,15Z,18Z,21Z)-3-Oxotetracosahexa-6,9,12,15,18,21-enoyl-CoA | cytosol | 2.3.1.9, 2.3.1.16 | gnl_DSMZ_unitig_0_quiver_consensus_1456255_1457514 or gnl_DSMZ_unitig_0_quiver_consensus_2229361_2230407 | -
rxn07743 | Acetyl-CoA + (4Z,7Z,10Z,13Z,16Z)-Docosapentaenoyl-CoA <=> CoA + (6Z,9Z,12Z,15Z,18Z)-3-Oxotetracosapenta-6,9,12,15,18-enoyl-CoA | cytosol | 2.3.1.9, 2.3.1.16 | gnl_DSMZ_unitig_0_quiver_consensus_1456255_1457514 or gnl_DSMZ_unitig_0_quiver_consensus_2229361_2230407 | -
7-methyl-3-oxo-6-octenoyl-CoA:acetyl-CoA C-acyltransferase | CoA + 7-Methyl-3-oxo-6-octenoyl-CoA <=> Acetyl-CoA + 5-Methylhex-4-enoyl-CoA | cytosol | 2.3.1.9, 2.3.1.16 | gnl_DSMZ_unitig_0_quiver_consensus_1456255_1457514 or gnl_DSMZ_unitig_0_quiver_consensus_2229361_2230407 | -
3-methylcrotonyl-CoA:acetyl-CoA C-acyltransferase | CoA + 5-Methyl-3-oxo-4-hexenoyl-CoA <=> H+ + Acetyl-CoA + Dimethylacryloyl-CoA | cytosol | 2.3.1.9, 2.3.1.16 | gnl_DSMZ_unitig_0_quiver_consensus_1456255_1457514 or gnl_DSMZ_unitig_0_quiver_consensus_2229361_2230407 | -
3-Hydroxyisopentyl-CoA hydro-lyase | 3-Hydroxyisovaleryl-CoA <=> H2O + H+ + Dimethylacryloyl-CoA | cytosol | 4.2.1.17 | gnl_DSMZ_unitig_0_quiver_consensus_41105_43258 | -
(S)-3-Hydroxybutanoyl-CoA:NAD+ oxidoreductase | NAD + (S)-3-Hydroxybutyryl-CoA <=> H+ + NADH + Acetoacetyl-CoA | cytosol | 1.1.1.35 | gnl_DSMZ_unitig_0_quiver_consensus_41105_43258 | -
3-Hydroxypropionyl-CoA hydro-lyase | 3-Hydroxypropanoyl-CoA <=> H2O + Acrylyl-CoA | cytosol | 4.2.1.17 | gnl_DSMZ_unitig_0_quiver_consensus_41105_43258 or gnl_DSMZ_unitig_0_quiver_consensus_695741_694884 | -
(S)-3-Hydroxydodecanoyl-CoA hydro-lyase | (S)-3-Hydroxydodecanoyl-CoA <=> H2O + (2E)-Dodecenoyl-CoA | cytosol | 4.2.1.17 | gnl_DSMZ_unitig_0_quiver_consensus_41105_43258 | -
(2S,3S)-3-Hydroxy-2-methylbutanoyl-CoA hydro-liase | 2-methyl-3-hydroxy-butyryl-CoA <=> H2O + Tiglyl-CoA | cytosol | 4.2.1.17 | gnl_DSMZ_unitig_0_quiver_consensus_41105_43258 | -
Enoyl-CoA-hydratase-1 | H2O + H+ + Tiglyl-CoA <=> 3-Hydroxy-2-methyl-butyryl-CoA | cytosol | 4.2.1.17 | gnl_DSMZ_unitig_0_quiver_consensus_41105_43258 | -
(S)-3-Hydroxyisobutyryl-CoA hydro-lyase | H2O + Methacrylyl-CoA <=> (S)-3-Hydroxyisobutyryl-CoA | cytosol | 4.2.1.17 | gnl_DSMZ_unitig_0_quiver_consensus_41105_43258 | -
(S)-3-Hydroxyhexadecanoyl-CoA hydro-lyase | (S)-3-Hydroxyhexadecanoyl-CoA <=> H2O + (2E)-Hexadecenoyl-CoA | cytosol | 4.2.1.17 | gnl_DSMZ_unitig_0_quiver_consensus_41105_43258 | -
(S)-Hydroxydecanoyl-CoA hydro-lyase | (S)-Hydroxydecanoyl-CoA <=> H2O + (2E)-Decenoyl-CoA | cytosol | 4.2.1.17 | gnl_DSMZ_unitig_0_quiver_consensus_41105_43258 | -
(S)-Hydroxyoctanoyl-CoA hydro-lyase | (S)-Hydroxyoctanoyl-CoA <=> H2O + (2E)-Octenoyl-CoA | cytosol | 4.2.1.17 | gnl_DSMZ_unitig_0_quiver_consensus_41105_43258 | -
(S)-Hydroxyhexanoyl-CoA hydro-lyase | (S)-Hydroxyhexanoyl-CoA <=> H2O + (2E)-Hexenoyl-CoA | cytosol | 4.2.1.17 | gnl_DSMZ_unitig_0_quiver_consensus_41105_43258 | -
3alpha,7alpha,24-trihydroxy-5beta-cholestanoyl-CoA:NAD+ oxidoreductase | NAD + 3alpha,7alpha,24-Trihydroxy-5beta-cholestanoyl-CoA <=> H+ + NADH + 3alpha,7alpha-Dihydroxy-5beta-24-oxocholestanoyl-CoA | cytosol | 1.1.1.35 | gnl_DSMZ_unitig_0_quiver_consensus_41105_43258 | -
acetyl-CoA C-acyltransferase, putative / 3-ketoacyl-CoA thiolase, putative | CoA + 3alpha,7alpha-Dihydroxy-5beta-24-oxocholestanoyl-CoA => Propionyl-CoA + Chenodeoxyglycocholoyl-CoA | cytosol | 2.3.1.9, 2.3.1.16 | gnl_DSMZ_unitig_0_quiver_consensus_1456255_1457514 or gnl_DSMZ_unitig_0_quiver_consensus_2229361_2230407 | -
3alpha,7alpha,12alpha,24-tetrahydroxy-5beta-cholestanoyl-CoA:NAD+ oxidoreductase | NAD + 3alpha,7alpha,12alpha,24-Tetrahydroxy-5beta-cholestanoyl-CoA <=> H+ + NADH + 3alpha,7alpha,12alpha-Trihydroxy-5beta-24-oxocholestanoyl-CoA | cytosol | 1.1.1.35 | gnl_DSMZ_unitig_0_quiver_consensus_41105_43258 | -
3alpha,7alpha,12alpha,24-tetrahydroxy-5beta-cholestanoyl-CoA:NAD+ oxidoreductase | NAD + (24R,25R)-3alpha,7alpha,12alpha,24-Tetrahydroxy-5beta-cholestan-26- oyl-CoA <=> H+ + NADH + 3alpha,7alpha,12alpha-Trihydroxy-5beta-24-oxocholestanoyl-CoA | cytosol | 1.1.1.35 | gnl_DSMZ_unitig_0_quiver_consensus_41105_43258 | -
(3S)-3-Hydroxyacyl-CoA:NAD+ oxidoreductase | NAD + (Hydroxymethylphenyl)succinyl-CoA <=> H+ + NADH + Benzoylsuccinyl-CoA | cytosol | 1.1.1.35 | gnl_DSMZ_unitig_0_quiver_consensus_41105_43258 | -
cis-2-Methyl-5-isopropylhexa-2,5-dienoyl-CoA hydro-lyase | H2O + cis-2-Methyl-5-isopropylhexa-2,5-dienoyl-CoA <=> 3-Hydroxy-2,6-dimethyl-5-methylene-heptanoyl-CoA | cytosol | 4.2.1.17 | gnl_DSMZ_unitig_0_quiver_consensus_41105_43258 | -
trans-2-Methyl-5-isopropylhexa-2,5-dienoyl-CoA hydro-lyase | H2O + trans-2-Methyl-5-isopropylhexa-2,5-dienoyl-CoA <=> 3-Hydroxy-2,6-dimethyl-5-methylene-heptanoyl-CoA | cytosol | 4.2.1.17 | gnl_DSMZ_unitig_0_quiver_consensus_41105_43258 | -
(S)-3-hydroxyacyl-CoA:NAD+ oxidoreductase | H+ + NADH + 3-Oxoadipyl-CoA => NAD + (3S)-3-Hydroxyadipyl-CoA | cytosol | 1.1.1.35 | gnl_DSMZ_unitig_0_quiver_consensus_41105_43258 | -
(3S)-3-hydroxyacyl-CoA hydro-lyase | H2O + 5-Carboxy-2-pentenoyl-CoA <=> H+ + (3S)-3-Hydroxyadipyl-CoA | cytosol | 4.2.1.17 | gnl_DSMZ_unitig_0_quiver_consensus_41105_43258 | -
(3S)-3-Hydroxyacyl-CoA hydro-lyase | (S)-3-Hydroxyacyl-CoA <=> H2O + trans-2-Enoyl-CoA | cytosol | 4.2.1.17 | gnl_DSMZ_unitig_0_quiver_consensus_41105_43258 | -
(3R)-3-Hydroxyacyl-CoA hydro-lyase | (R)-3-Hydroxyacyl-CoA <=> H2O + cis-2,3-Dehydroacyl-CoA | cytosol | 4.2.1.17 | gnl_DSMZ_unitig_0_quiver_consensus_41105_43258 | -
rxn07679 | 3-Hydroxy-OPC8-CoA <=> H2O + trans-2-Enoyl-OPC8-CoA | cytosol | 4.2.1.17 | gnl_DSMZ_unitig_0_quiver_consensus_41105_43258 | -
rxn07683 | 3-Hydroxy-OPC6-CoA <=> H2O + trans-2-Enoyl-OPC6-CoA | cytosol | 4.2.1.17 | gnl_DSMZ_unitig_0_quiver_consensus_41105_43258 | -
rxn07687 | 3-Hydroxy-OPC4-CoA <=> H2O + trans-2-Enoyl-OPC4-CoA | cytosol | 4.2.1.17 | gnl_DSMZ_unitig_0_quiver_consensus_41105_43258 | -
3-hydroxy-5-methylhex-4-enoyl-CoA hydro-lyase | H2O + (2E)-5-Methylhexa-2,4-dienoyl-CoA <=> 3-Hydroxy-5-methylhex-4-enoyl-CoA | cytosol | 4.2.1.17 | gnl_DSMZ_unitig_0_quiver_consensus_41105_43258 | -
3-hydroxy-5-methylhex-4-enoyl-CoA:NAD+ oxidoreductase | NAD + 3-Hydroxy-5-methylhex-4-enoyl-CoA <=> H+ + NADH + 5-Methyl-3-oxo-4-hexenoyl-CoA | cytosol | 1.1.1.35 | gnl_DSMZ_unitig_0_quiver_consensus_41105_43258 | -
3-hydroxyacyl-CoA dehydratase (3-hydroxyoctadecanoyl-CoA) | (S)-3-Hydroxyoctadecanoyl-CoA <=> H2O + (2E)-Octadecenoyl-CoA | cytosol | 4.2.1.17 | gnl_DSMZ_unitig_0_quiver_consensus_41105_43258 | -
3-hydroxyacyl-CoA dehydrogenase (3-oxooctadecanoyl-CoA) | NAD + (S)-3-Hydroxyoctadecanoyl-CoA => H+ + NADH + 3-Oxostearoyl-CoA | cytosol | 1.1.1.35 | gnl_DSMZ_unitig_0_quiver_consensus_41105_43258 | -
3-ketoacyl-CoA thiolase | CoA + 3-Oxostearoyl-CoA => H+ + Acetyl-CoA + Palmitoyl-CoA | cytosol | 2.3.1.9, 2.3.1.16 | gnl_DSMZ_unitig_0_quiver_consensus_1456255_1457514 or gnl_DSMZ_unitig_0_quiver_consensus_2229361_2230407 | -
Enoyl-CoA hydratase | H2O + H+ + Methacrylyl-CoA <=> 3-Hydroxyisobutyryl-CoA | cytosol | 4.2.1.17 | gnl_DSMZ_unitig_0_quiver_consensus_41105_43258 | -
3-Hydroxy-2-methylpropanoate:NAD+ oxidoreductase | NAD + (2R)-3-hydroxy-2-methylpropanoate <=> H+ + NADH + (2S)-2-methyl-3-oxopropanoate | cytosol | 1.1.1.35 | gnl_DSMZ_unitig_0_quiver_consensus_41105_43258 | -

Genes: gnl_DSMZ_unitig_0_quiver_consensus_2725569_2724358, gnl_DSMZ_unitig_0_quiver_consensus_1456255_1457514, gnl_DSMZ_unitig_0_quiver_consensus_2229361_2230407, gnl_DSMZ_unitig_0_quiver_consensus_41105_43258, gnl_DSMZ_unitig_0_quiver_consensus_1946527_1945466, gnl_DSMZ_unitig_0_quiver_consensus_695741_694884